Methionine Metabolism in an organism or community that the file does not name
Subsystem of SRR9206077.asm1 (Gibbons-Lab/2021_microbiome_course_data), a genome-scale metabolic model of an organism or community that the file does not name. It holds 27 reactions and 19 genes.
The model file names no subsystems; reactions are grouped by the subsystem or pathway that their identifiers have in BiGG, VMH, KEGG or MetaCyc, so a group may be only a fragment of its pathway.

1. Acireductone dioxygenase (ARD_1), EC 1.13.11.54
   1,2-Dihydroxy-5-(methylthio)pent-1-en-3-one + O2 => 4-Methylthio-2-oxobutanoate + Formate + H+  (cytosol)

2. Methionine transaminase (ARAT), EC 2.6.1.5, 2.6.1.57
   4-Methylthio-2-oxobutanoate + L-Glutamate <=> 2-Oxoglutarate + H+ + L-Methionine  (cytosol)
   Genes: k141_70_11 or k141_95_75

3. Methionine adenosyltransferase (METAT), EC 2.5.1.6
   ATP + H2O + L-Methionine => S-Adenosyl-L-methionine + Phosphate + Diphosphate  (cytosol)
   Genes: k141_50_40

4. Cytosine 5 methyltransferase (CYTOM), EC 2.1.1.37
   S-Adenosyl-L-methionine + Cytosine <=> 5-Methylcytosine + S-Adenosyl-L-homocysteine + H+  (cytosol)

5. S-adenosylhomocysteine nucleosidase (AHCYSNS), EC 3.2.2.9
   S-Adenosyl-L-homocysteine + H2O => Adenine + S-Ribosyl-L-homocysteine  (cytosol)
   Genes: k141_76_18

6. Adenosylhomocysteinase (AHCi), EC 3.3.1.1
   S-Adenosyl-L-homocysteine + H2O <=> Adenosine + L-Homocysteine  (cytosol)
   Genes: k141_111_56

7. Cystathionine beta synthase (CYSTS), EC 4.2.1.22
   L-Homocysteine + L-Serine => L-Cystathionine + H2O  (cytosol)
   Genes: k141_10_7 or k141_41_11

8. Cystathionine g lyase (CYSTGL), EC 4.4.1.1
   L-Cystathionine + H2O => 2-Oxobutanoate + L-Cysteine + Ammonium  (cytosol)
   Genes: k141_137_22 or k141_64_29

9. Metb1 (rev) (METB1), EC 2.5.1.48
   O Acetyl L homoserine + L-Cysteine <=> Acetate + L-Cystathionine + H+  (cytosol)
   Genes: k141_137_22

10. HCYSS2
   Acetate + H+ + L-Homocysteine + Sulfite + Oxidized thioredoxin => O Acetyl L homoserine + Reduced thioredoxin + Thiosulfate  (cytosol)
   Genes: k141_137_22

11. O acetylhomoserine  thiol  lyase (AHSERL), EC 2.5.1.49
   O Acetyl L homoserine + Methanethiol => Acetate + H+ + L-Methionine  (cytosol)
   Genes: k141_137_22 or (k141_41_11 and k141_64_29)

12. Methionine g lyase (METGL), EC 4.4.1.11
   H2O + L-Methionine => 2-Oxobutanoate + Methanethiol + Ammonium  (cytosol)
   Genes: k141_137_22

13. Methionine oxidation (spontaneous) (METOX1s)
   Hydrogen peroxide + L-Methionine => H2O + L-Methionine Sulfoxide  (cytosol)
   Genes: none (spontaneous)

14. L-methionine-S-oxide reductase (METSOXR1), EC 1.8.4.13, 1.8.4.14
   L-Methionine Sulfoxide + Reduced thioredoxin => H2O + L-Methionine + Oxidized thioredoxin  (cytosol)
   Genes: k141_105_71 or k141_129_67 or (k141_105_71 and k141_129_67) or (k141_105_71 and k141_35_7) or (k141_129_67 and k141_96_48) or (k141_35_7 and k141_96_48)

15. Methionine oxidation 2 (spontaneous) (METOX2s)
   Hydrogen peroxide + L-Methionine => H2O + L-methionine-R-sulfoxide  (cytosol)
   Genes: none (spontaneous)

16. L-methionine-R-sulfoxide reductase (METSOXR2), EC 1.8.4.14
   L-methionine-R-sulfoxide + Reduced thioredoxin => H2O + L-Methionine + Oxidized thioredoxin  (cytosol)
   Genes: k141_105_71 or k141_129_67 or (k141_105_71 and k141_129_67) or (k141_105_71 and k141_35_7) or (k141_129_67 and k141_96_48) or (k141_35_7 and k141_96_48)

17. MS_1
   L-Homocysteine + 5 Methyltetrahydropteroyltri L glutamate C25H36N8O12 <=> Tetrahydropteroyltri L glutamate C24H34N8O12 + L-Methionine  (cytosol)
   Genes: k141_30_97

18. O acetylhomoserine  thiol  lyase (AHSERL2), EC 2.5.1.49
   O Acetyl L homoserine + Hydrogen sulfide => Acetate + H+ + L-Homocysteine  (cytosol)
   Genes: k141_137_22 or k141_64_29

19. Homocysteine S-methyltransferase (HCYSMT), EC 2.1.1.10
   S-Adenosyl-L-methionine + L-Homocysteine => S-Adenosyl-L-homocysteine + H+ + L-Methionine  (cytosol)
   Genes: k141_101_86 or k141_76_24

20. Methionine synthase (METS), EC 2.1.1.13
   5-Methyltetrahydrofolate + L-Homocysteine => H+ + L-Methionine + 5,6,7,8-Tetrahydrofolate  (cytosol)
   Genes: k141_101_86

21. O succinylhomoserine lyase  H2S (SHSL2), EC 2.5.1.-, 2.5.1.48
   Hydrogen sulfide + O-Succinyl-L-homoserine <=> L-Homocysteine + Succinate + H+  (cytosol)
   Genes: k141_137_22 or k141_64_29

22. O-succinylhomoserine lyase (H2S) (SHSL2r), EC 2.5.1.-, 2.5.1.48
   Hydrogen sulfide + O-Succinyl-L-homoserine <=> H+ + L-Homocysteine + Succinate  (cytosol)
   Genes: k141_137_22

23. Cystathionine b-lyase (CYSTL), EC 4.4.1.8
   L-Cystathionine + H2O => L-Homocysteine + Ammonium + Pyruvate  (cytosol)
   Genes: k141_117_6 or k141_137_22 or k141_82_102

24. O-succinylhomoserine lyase (L-cysteine) (SHSL1), EC 2.5.1.48
   L-Cysteine + O-Succinyl-L-homoserine => L-Cystathionine + H+ + Succinate  (cytosol)
   Genes: k141_137_22 or k141_64_29

25. Homoserine O trans acetylase (HSERTA), EC 2.3.1.31
   Acetyl-CoA + L-Homoserine => O Acetyl L homoserine + CoA  (cytosol)
   Genes: k141_137_22 or k141_70_13

26. Homoserine O-succinyltransferase (HSST), EC 2.3.1.46
   L-Homoserine + Succinyl-CoA => CoA + O-Succinyl-L-homoserine  (cytosol)
   Genes: k141_70_13

27. O succinylhomoserine lyase  elimination   reversible (SHSL4r), EC 2.5.1.48, 4.2.99.9
   H2O + O-Succinyl-L-homoserine => 2-Oxobutanoate + H+ + Ammonium + Succinate  (cytosol)
   Genes: k141_137_22 or k141_64_29